Pathway: Biosynthesis of cofactors - Streptomyces sp. SirexAA-E (part 1 of 2)
KEGG pathway ssx01240
Organism: Streptomyces sp. SirexAA-E (Prokaryotes > Bacteria > Actinomycetota > Streptomyces)
The steps and any description are KEGG's general ones. This genome's genes are matched to them by orthology.
Only part of this genome's gene assignments is listed here.
Class: Pathway map

[Heme biosynthesis, plants and bacteria, glutamate => heme (module M00121, complete in this genome)]
Step 1: L-Glutamate => L-Glutamyl-tRNA(Glu). tRNA(Glu) + L-Glutamate + ATP <=> L-Glutamyl-tRNA(Glu) + Diphosphate + AMP (R05578, EC 6.1.1.17). Catalysed by glutamyl-tRNA synthetase: SACTE_4768.
Step 2: L-Glutamyl-tRNA(Glu) => (S)-4-Amino-5-oxopentanoate. L-Glutamyl-tRNA(Glu) + NADPH + H+ <=> (S)-4-Amino-5-oxopentanoate + tRNA(Glu) + NADP+ (R04109, EC 1.2.1.70). Catalysed by glutamyl-tRNA reductase: SACTE_2780.
Step 3: (S)-4-Amino-5-oxopentanoate => 5-Aminolevulinate. 5-Aminolevulinate <=> (S)-4-Amino-5-oxopentanoate (R02272, EC 5.4.3.8). Catalysed by glutamate-1-semialdehyde 2,1-aminomutase: SACTE_2731.
Step 4: 5-Aminolevulinate => Porphobilinogen. 2 5-Aminolevulinate <=> Porphobilinogen + 2 H2O (R00036, EC 4.2.1.24). Catalysed by porphobilinogen synthase: SACTE_2777.
Step 5: Porphobilinogen => Hydroxymethylbilane. 4 Porphobilinogen + H2O <=> Hydroxymethylbilane + 4 Ammonia (R00084, EC 2.5.1.61). Catalysed by hydroxymethylbilane synthase: SACTE_2779, SACTE_6475.
Step 6: Hydroxymethylbilane => Uroporphyrinogen III. Hydroxymethylbilane <=> Uroporphyrinogen III + H2O (R03165, EC 4.2.1.75). Catalysed by uroporphyrinogen-III synthase: SACTE_2436; uroporphyrinogen III methyltransferase / synthase: SACTE_2778.
Step 7: Uroporphyrinogen III => Coproporphyrinogen III. Uroporphyrinogen III <=> Coproporphyrinogen III + 4 CO2 (R03197, EC 4.1.1.37). Catalysed by uroporphyrinogen decarboxylase: SACTE_5259.
Step 8: Coproporphyrinogen III => Protoporphyrinogen IX. Coproporphyrinogen III + 2 S-Adenosyl-L-methionine <=> Protoporphyrinogen IX + 2 CO2 + 2 L-Methionine + 2 5'-Deoxyadenosine (R06895, EC 1.3.98.3). Catalysed by oxygen-independent coproporphyrinogen III oxidase: SACTE_5936.
Step 9: Protoporphyrinogen IX => Protoporphyrin. Protoporphyrinogen IX + 3 Oxygen <=> Protoporphyrin + 3 Hydrogen peroxide (R03222, EC 1.3.3.4). Catalysed by protoporphyrinogen/coproporphyrinogen III oxidase: SACTE_5262.
Step 10: Protoporphyrin => Heme. Protoporphyrin + Fe2+ <=> Heme + 2 H+ (R00310, EC 4.98.1.1). Catalysed by protoporphyrin/coproporphyrin ferrochelatase: SACTE_5018.

[Cobalamin biosynthesis, cobyrinate a,c-diamide => cobalamin (module M00122, complete in this genome)]
Step 1: Cob(II)yrinate a,c diamide => Adenosyl cobyrinate a,c diamide. 2 ATP + 2 Cob(II)yrinate a,c diamide + [Reduced NADPH---hemoprotein reductase] <=> 2 Triphosphate + 2 Adenosyl cobyrinate a,c diamide + [Oxidized NADPH---hemoprotein reductase] (R12184, EC 2.5.1.17). Catalysed by cob(I)alamin adenosyltransferase: SACTE_4575; cob(I)alamin adenosyltransferase: SACTE_1277.
Step 2: Adenosyl cobyrinate a,c diamide => Adenosyl cobyrinate hexaamide. Adenosyl cobyrinate a,c diamide + 4 L-Glutamine + 4 ATP + 4 H2O <=> Adenosyl cobyrinate hexaamide + 4 L-Glutamate + 4 Orthophosphate + 4 ADP (R05225, EC 6.3.5.10). Catalysed by adenosylcobyric acid synthase: SACTE_1275.
Step 3: Adenosyl cobyrinate hexaamide => Adenosyl cobinamide. ATP + Adenosyl cobyrinate hexaamide + (R)-1-Aminopropan-2-ol <=> ADP + Orthophosphate + Adenosyl cobinamide (R07302, EC 6.3.1.10). Catalysed by adenosylcobinamide-phosphate synthase: SACTE_1274.
Step 4: Adenosyl cobinamide => Adenosyl cobinamide phosphate. Adenosyl cobinamide + ATP <=> Adenosyl cobinamide phosphate + ADP (R05221, EC 2.7.1.156). Catalysed by adenosylcobinamide kinase / adenosylcobinamide-phosphate guanylyltransferase: SACTE_1598. Alternatively: Adenosyl cobinamide + GTP <=> Adenosyl cobinamide phosphate + GDP (R06558, EC 2.7.1.156). Catalysed by adenosylcobinamide kinase / adenosylcobinamide-phosphate guanylyltransferase: SACTE_1598.
  Alternative to steps 3-4: Adenosyl cobyrinate hexaamide => Adenosyl cobinamide phosphate. Adenosyl cobyrinate hexaamide + D-1-Aminopropan-2-ol O-phosphate + ATP <=> Adenosyl cobinamide phosphate + ADP + Orthophosphate (R06529, EC 6.3.1.10). Catalysed by adenosylcobinamide-phosphate synthase: SACTE_1274.
Step 5: Adenosyl cobinamide phosphate => Adenosine-GDP-cobinamide. Adenosyl cobinamide phosphate + GTP <=> Adenosine-GDP-cobinamide + Diphosphate (R05222, EC 2.7.7.62). Catalysed by adenosylcobinamide kinase / adenosylcobinamide-phosphate guanylyltransferase: SACTE_1598.
Step 6: New starting compound: Dimethylbenzimidazole => N1-(5-Phospho-alpha-D-ribosyl)-5,6-dimethylbenzimidazole. Nicotinate D-ribonucleotide + Dimethylbenzimidazole <=> Nicotinate + N1-(5-Phospho-alpha-D-ribosyl)-5,6-dimethylbenzimidazole + H+ (R04148, EC 2.4.2.21). Catalysed by nicotinate-nucleotide--dimethylbenzimidazole phosphoribosyltransferase: SACTE_0960, SACTE_1599.
Step 7: N1-(5-Phospho-alpha-D-ribosyl)-5,6-dimethylbenzimidazole => alpha-Ribazole. N1-(5-Phospho-alpha-D-ribosyl)-5,6-dimethylbenzimidazole + H2O <=> alpha-Ribazole + Orthophosphate (R04594, EC 3.1.3.73). Catalysed by ribonuclease H / adenosylcobalamin/alpha-ribazole phosphatase: SACTE_1789.
Step 8: Adenosine-GDP-cobinamide + alpha-Ribazole => Cobamide coenzyme. Cobamide coenzyme + GMP <=> Adenosine-GDP-cobinamide + alpha-Ribazole (R05223, EC 2.7.8.26). Catalysed by adenosylcobinamide-GDP ribazoletransferase: SACTE_1601.

[Riboflavin biosynthesis, plants and bacteria, GTP => riboflavin/FMN/FAD (module M00125, complete in this genome)]
Step 1: GTP => 2,5-Diamino-6-(5-phospho-D-ribosylamino)pyrimidin-4(3H)-one. GTP + 4 H2O <=> Formate + 2,5-Diamino-6-(5-phospho-D-ribosylamino)pyrimidin-4(3H)-one + 2 Orthophosphate (R00425, EC 3.5.4.25). Catalysed by 3,4-dihydroxy 2-butanone 4-phosphate synthase / GTP cyclohydrolase II: SACTE_0856.
Step 2: 2,5-Diamino-6-(5-phospho-D-ribosylamino)pyrimidin-4(3H)-one => 5-Amino-6-(5'-phosphoribosylamino)uracil. 2,5-Diamino-6-(5-phospho-D-ribosylamino)pyrimidin-4(3H)-one + H2O <=> 5-Amino-6-(5'-phosphoribosylamino)uracil + Ammonia (R03459, EC 3.5.4.26). Catalysed by diaminohydroxyphosphoribosylaminopyrimidine deaminase / 5-amino-6-(5-phosphoribosylamino)uracil reductase: SACTE_0859.
Step 3: 5-Amino-6-(5'-phosphoribosylamino)uracil => 5-Amino-6-(5'-phospho-D-ribitylamino)uracil. 5-Amino-6-(5'-phospho-D-ribitylamino)uracil + NADP+ <=> 5-Amino-6-(5'-phosphoribosylamino)uracil + NADPH + H+ (R03458, EC 1.1.1.193). Catalysed by diaminohydroxyphosphoribosylaminopyrimidine deaminase / 5-amino-6-(5-phosphoribosylamino)uracil reductase: SACTE_0859.
Step 4: 5-Amino-6-(5'-phospho-D-ribitylamino)uracil => 5-Amino-6-(1-D-ribitylamino)uracil. 5-Amino-6-(5'-phospho-D-ribitylamino)uracil + H2O <=> 5-Amino-6-(1-D-ribitylamino)uracil + Orthophosphate (R07280, EC 3.1.3.104). Catalysed by FMN hydrolase / 5-amino-6-(5-phospho-D-ribitylamino)uracil phosphatase: SACTE_2688.
Step 5: New starting compound: D-Ribulose 5-phosphate => L-3,4-Dihydroxybutan-2-one 4-phosphate. D-Ribulose 5-phosphate <=> L-3,4-Dihydroxybutan-2-one 4-phosphate + Formate (R07281, EC 4.1.99.12). Catalysed by 3,4-dihydroxy 2-butanone 4-phosphate synthase / GTP cyclohydrolase II: SACTE_0856.
Step 6: 5-Amino-6-(1-D-ribitylamino)uracil + L-3,4-Dihydroxybutan-2-one 4-phosphate => 6,7-Dimethyl-8-(D-ribityl)lumazine. 5-Amino-6-(1-D-ribitylamino)uracil + L-3,4-Dihydroxybutan-2-one 4-phosphate <=> 6,7-Dimethyl-8-(D-ribityl)lumazine + 2 H2O + Orthophosphate (R04457, EC 2.5.1.78). Catalysed by 6,7-dimethyl-8-ribityllumazine synthase: SACTE_0855.
Step 7: 6,7-Dimethyl-8-(D-ribityl)lumazine => Riboflavin. 2 6,7-Dimethyl-8-(D-ribityl)lumazine <=> Riboflavin + 5-Amino-6-(1-D-ribitylamino)uracil (R00066, EC 2.5.1.9). Catalysed by riboflavin synthase: SACTE_0858.
Step 8: Riboflavin => FMN. ATP + Riboflavin <=> ADP + FMN (R00549, EC 2.7.1.26). Catalysed by riboflavin kinase / FMN adenylyltransferase: SACTE_4885.
Step 9: FMN => FAD. ATP + FMN <=> Diphosphate + FAD (R00161, EC 2.7.7.2). Catalysed by riboflavin kinase / FMN adenylyltransferase: SACTE_4885.

[Heme biosynthesis, bacteria, glutamyl-tRNA => coproporphyrin III => heme (module M00926, complete in this genome)]
Step 1: L-Glutamyl-tRNA(Glu) => (S)-4-Amino-5-oxopentanoate. Reaction R04109 (SACTE_2780), as in step 2 of module M00121.
Step 2: (S)-4-Amino-5-oxopentanoate => 5-Aminolevulinate. Reaction R02272 (SACTE_2731), as in step 3 of module M00121.
Step 3: 5-Aminolevulinate => Porphobilinogen. Reaction R00036 (SACTE_2777), as in step 4 of module M00121.
Step 4: Porphobilinogen => Hydroxymethylbilane. Reaction R00084 (SACTE_2779, SACTE_6475), as in step 5 of module M00121.
Step 5: Hydroxymethylbilane => Uroporphyrinogen III. Reaction R03165 (SACTE_2436, SACTE_2778), as in step 6 of module M00121.
Step 6: Uroporphyrinogen III => Coproporphyrinogen III. Reaction R03197 (SACTE_5259), as in step 7 of module M00121.
Step 7: Coproporphyrinogen III => Coproporphyrin III. Coproporphyrinogen III + 3 Oxygen <=> Coproporphyrin III + 3 Hydrogen peroxide (R04178, EC 1.3.3.15). Catalysed by protoporphyrinogen/coproporphyrinogen III oxidase: SACTE_5262.
Step 8: Coproporphyrin III => Fe-coproporphyrin III. Fe-coproporphyrin III + 2 H+ <=> Coproporphyrin III + Fe2+ (R11329, EC 4.99.1.9). Catalysed by protoporphyrin/coproporphyrin ferrochelatase: SACTE_5018.
Step 9: Fe-coproporphyrin III => Heme. Fe-coproporphyrin III + 2 Hydrogen peroxide <=> Heme + 2 CO2 + 4 H2O (R11522, EC 1.3.98.5). Catalysed by hydrogen peroxide-dependent heme synthase: SACTE_5263.

[Siroheme biosynthesis, glutamyl-tRNA => siroheme (module M00846, complete in this genome)]
Step 1: L-Glutamyl-tRNA(Glu) => (S)-4-Amino-5-oxopentanoate. Reaction R04109 (SACTE_2780), as in step 2 of module M00121.
Step 2: (S)-4-Amino-5-oxopentanoate => 5-Aminolevulinate. Reaction R02272 (SACTE_2731), as in step 3 of module M00121.
Step 3: 5-Aminolevulinate => Porphobilinogen. Reaction R00036 (SACTE_2777), as in step 4 of module M00121.
Step 4: Porphobilinogen => Hydroxymethylbilane. Reaction R00084 (SACTE_2779, SACTE_6475), as in step 5 of module M00121.
Step 5: Hydroxymethylbilane => Uroporphyrinogen III. Reaction R03165 (SACTE_2436, SACTE_2778), as in step 6 of module M00121.
Step 6: Uroporphyrinogen III => Precorrin 2. 2 S-Adenosyl-L-methionine + Uroporphyrinogen III <=> 2 S-Adenosyl-L-homocysteine + Precorrin 2 (R03194, EC 2.1.1.107). Catalysed by uroporphyrin-III C-methyltransferase / precorrin-2 dehydrogenase / sirohydrochlorin ferrochelatase: SACTE_0959; uroporphyrinogen III methyltransferase / synthase: SACTE_2778.
Step 7: Precorrin 2 => Sirohydrochlorin. Precorrin 2 + NAD+ <=> Sirohydrochlorin + NADH + H+ (R03947, EC 1.3.1.76). Catalysed by uroporphyrin-III C-methyltransferase / precorrin-2 dehydrogenase / sirohydrochlorin ferrochelatase: SACTE_0959.
Step 8: Sirohydrochlorin => Siroheme. Siroheme + 2 H+ <=> Fe2+ + Sirohydrochlorin (R02864, EC 4.99.1.4). Catalysed by uroporphyrin-III C-methyltransferase / precorrin-2 dehydrogenase / sirohydrochlorin ferrochelatase: SACTE_0959.

[Menaquinone biosynthesis, futalosine pathway (module M00930, complete in this genome)]
Step 1: Chorismate => 3-[(1-Carboxyvinyl)oxy]benzoate. Chorismate <=> 3-[(1-Carboxyvinyl)oxy]benzoate + H2O (R10666, EC 4.2.1.151). Catalysed by chorismate dehydratase: SACTE_3865.
Step 2: 3-[(1-Carboxyvinyl)oxy]benzoate => 6-Amino-6-deoxyfutalosine. S-Adenosyl-L-methionine + 3-[(1-Carboxyvinyl)oxy]benzoate + H2O <=> 6-Amino-6-deoxyfutalosine + L-Methionine + HCO3- (R10667, EC 2.5.1.120). Catalysed by aminodeoxyfutalosine synthase: SACTE_2714.
Step 3: 6-Amino-6-deoxyfutalosine => Futalosine. 6-Amino-6-deoxyfutalosine + H2O <=> Futalosine + Ammonia (R10695, EC 3.5.4.40). Catalysed by aminodeoxyfutalosine deaminase: SACTE_4848, SACTE_6096.
Step 4: Futalosine => Dehypoxanthine futalosine. Futalosine + H2O <=> Dehypoxanthine futalosine + Hypoxanthine (R08587, EC 3.2.2.26). Catalysed by futalosine hydrolase: SACTE_3764.
Step 5: Dehypoxanthine futalosine => Cyclic dehypoxanthine futalosine. Dehypoxanthine futalosine + S-Adenosyl-L-methionine <=> Cyclic dehypoxanthine futalosine + 5'-Deoxyadenosine + L-Methionine (R08588, EC 1.21.98.1). Catalysed by cyclic dehypoxanthinyl futalosine synthase: SACTE_3867.
Step 6: Cyclic dehypoxanthine futalosine => 1,4-Dihydroxy-6-naphthoate. Cyclic dehypoxanthine futalosine <=> 1,4-Dihydroxy-6-naphthoate + Glycerone (R08589, EC 4.1.99.29). Catalysed by 5,8-dihydroxy-2-naphthoate synthase: SACTE_3763.

[Pyrimidine ribonucleotide biosynthesis, UMP => UDP/UTP,CDP/CTP (module M00052, complete in this genome)]
Step 1: UMP <=> UDP. ATP + UMP <=> ADP + UDP (R00158, EC 2.7.4.22). Catalysed by uridylate kinase: SACTE_4829.
Step 2: UDP <=> UTP. ATP + UDP <=> ADP + UTP (R00156, EC 2.7.4.6). Catalysed by nucleoside-diphosphate kinase: SACTE_2033.
Step 3: UTP => CTP. ATP + UTP + Ammonia <=> ADP + Orthophosphate + CTP (R00571, EC 6.3.4.2). Catalysed by CTP synthase: SACTE_1204. Alternatively: ATP + UTP + L-Glutamine + H2O <=> ADP + Orthophosphate + CTP + L-Glutamate (R00573, EC 6.3.4.2). Catalysed by CTP synthase: SACTE_1204.
Step 4: CTP <=> CDP. ATP + CDP <=> ADP + CTP (R00570, EC 2.7.4.6). Catalysed by nucleoside-diphosphate kinase: SACTE_2033.

[NAD biosynthesis, aspartate => quinolinate => NAD (module M00115, complete in this genome)]
Step 1: L-Aspartate => Iminoaspartate. L-Aspartate + Oxygen <=> Iminoaspartate + Hydrogen peroxide (R00481, EC 1.4.3.16). Catalysed by L-aspartate oxidase: SACTE_2828.
Step 2: Iminoaspartate => Quinolinate. Quinolinate + 2 H2O + Orthophosphate <=> Iminoaspartate + Glycerone phosphate (R04292, EC 2.5.1.72). Catalysed by quinolinate synthase: SACTE_1588.
Step 3: Quinolinate => Nicotinate D-ribonucleotide. Nicotinate D-ribonucleotide + Diphosphate + CO2 <=> Quinolinate + 5-Phospho-alpha-D-ribose 1-diphosphate (R03348, EC 2.4.2.19). Catalysed by nicotinate-nucleotide pyrophosphorylase (carboxylating): SACTE_2827.
Step 4: Nicotinate D-ribonucleotide => Deamino-NAD+. ATP + Nicotinate D-ribonucleotide <=> Diphosphate + Deamino-NAD+ (R03005, EC 2.7.7.18). Catalysed by nicotinate-nucleotide adenylyltransferase: SACTE_1989.
Step 5: Deamino-NAD+ => NAD+. ATP + Deamino-NAD+ + L-Glutamine + H2O <=> AMP + Diphosphate + NAD+ + L-Glutamate (R00257, EC 6.3.5.1). Catalysed by NAD+ synthase (glutamine-hydrolysing): SACTE_1681.

[Pantothenate biosynthesis, valine/L-aspartate => pantothenate (module M00119, complete in this genome)]
Step 1: L-Valine <=> 3-Methyl-2-oxobutanoic acid. L-Valine + 2-Oxoglutarate <=> 3-Methyl-2-oxobutanoic acid + L-Glutamate (R01214, EC 2.6.1.42). Catalysed by branched-chain amino acid aminotransferase: SACTE_0950, SACTE_4728.
Step 2: 3-Methyl-2-oxobutanoic acid => 2-Dehydropantoate. 5,10-Methylenetetrahydrofolate + 3-Methyl-2-oxobutanoic acid + H2O <=> Tetrahydrofolate + 2-Dehydropantoate (R01226, EC 2.1.2.11). Catalysed by 3-methyl-2-oxobutanoate hydroxymethyltransferase: SACTE_1688.
Step 3: 2-Dehydropantoate => (R)-Pantoate. (R)-Pantoate + NADP+ <=> 2-Dehydropantoate + NADPH + H+ (R02472, EC 1.1.1.169). Catalysed by 2-dehydropantoate 2-reductase: SACTE_5510.
Step 4: New starting compound: L-Aspartate => beta-Alanine. L-Aspartate <=> beta-Alanine + CO2 (R00489, EC 4.1.1.11). Catalysed by aspartate 1-decarboxylase: SACTE_6163.
Step 5: (R)-Pantoate + beta-Alanine => Pantothenate. ATP + (R)-Pantoate + beta-Alanine <=> AMP + Diphosphate + Pantothenate (R02473, EC 6.3.2.1). Catalysed by pantoate--beta-alanine ligase: SACTE_2829.

[Coenzyme A biosynthesis, pantothenate => CoA (module M00120, complete in this genome)]
Step 1: Pantothenate => D-4'-Phosphopantothenate. ATP + Pantothenate <=> ADP + D-4'-Phosphopantothenate (R03018, EC 2.7.1.33). Catalysed by type I pantothenate kinase: SACTE_4004; type III pantothenate kinase: SACTE_2826.
Step 2: D-4'-Phosphopantothenate => (R)-4'-Phosphopantothenoyl-L-cysteine. CTP + D-4'-Phosphopantothenate + L-Cysteine <=> CMP + Diphosphate + (R)-4'-Phosphopantothenoyl-L-cysteine (R04231, EC 6.3.2.5). Catalysed by phosphopantothenoylcysteine decarboxylase / phosphopantothenate---cysteine ligase: SACTE_0881.
Step 3: (R)-4'-Phosphopantothenoyl-L-cysteine => Pantetheine 4'-phosphate. (R)-4'-Phosphopantothenoyl-L-cysteine <=> Pantetheine 4'-phosphate + CO2 (R03269, EC 4.1.1.36). Catalysed by phosphopantothenoylcysteine decarboxylase / phosphopantothenate---cysteine ligase: SACTE_0881.
Step 4: Pantetheine 4'-phosphate => Dephospho-CoA. ATP + Pantetheine 4'-phosphate <=> Diphosphate + Dephospho-CoA (R03035, EC 2.7.7.3). Catalysed by pantetheine-phosphate adenylyltransferase: SACTE_4789.
Step 5: Dephospho-CoA => CoA. ATP + Dephospho-CoA <=> ADP + CoA (R00130, EC 2.7.1.24). Catalysed by dephospho-CoA kinase: SACTE_1416.

[Biotin biosynthesis, pimeloyl-ACP/CoA => biotin (module M00123, complete in this genome)]
Step 1: Pimeloyl-[acyl-carrier protein] => 8-Amino-7-oxononanoate. Pimeloyl-[acyl-carrier protein] + L-Alanine <=> 8-Amino-7-oxononanoate + Acyl-carrier protein + CO2 (R10124, EC 2.3.1.47). Catalysed by 8-amino-7-oxononanoate synthase: SACTE_0658.
Step 2: New starting compound: Pimeloyl-CoA => 8-Amino-7-oxononanoate. Pimeloyl-CoA + L-Alanine <=> 8-Amino-7-oxononanoate + CoA + CO2 (R03210, EC 2.3.1.47). Catalysed by 8-amino-7-oxononanoate synthase: SACTE_0658.
Step 3: 8-Amino-7-oxononanoate => 7,8-Diaminononanoate. S-Adenosyl-L-methionine + 8-Amino-7-oxononanoate <=> S-Adenosyl-4-methylthio-2-oxobutanoate + 7,8-Diaminononanoate (R03231, EC 2.6.1.62). Catalysed by adenosylmethionine---8-amino-7-oxononanoate aminotransferase: SACTE_0660.
Step 4: 7,8-Diaminononanoate => Dethiobiotin. ATP + 7,8-Diaminononanoate + CO2 <=> ADP + Orthophosphate + Dethiobiotin (R03182, EC 6.3.3.3). Catalysed by dethiobiotin synthetase: SACTE_0661.
Step 5: Dethiobiotin => Biotin. Dethiobiotin + Sulfur donor + 2 S-Adenosyl-L-methionine + 2 e- + 2 H+ <=> Biotin + 2 L-Methionine + 2 5'-Deoxyadenosine (R01078, EC 2.8.1.6). Catalysed by biotin synthase: SACTE_0659.

[Adenine ribonucleotide biosynthesis, IMP => ADP,ATP (module M00049, complete in this genome)]
Step 1: IMP => N6-(1,2-Dicarboxyethyl)-AMP. GTP + IMP + L-Aspartate <=> GDP + Orthophosphate + N6-(1,2-Dicarboxyethyl)-AMP (R01135, EC 6.3.4.4). Catalysed by adenylosuccinate synthase: SACTE_3067.
Step 2: N6-(1,2-Dicarboxyethyl)-AMP => AMP. N6-(1,2-Dicarboxyethyl)-AMP <=> Fumarate + AMP (R01083, EC 4.3.2.2). Catalysed by adenylosuccinate lyase: SACTE_0669.
Step 3: AMP => ADP. ATP + AMP <=> 2 ADP (R00127, EC 2.7.4.3). Catalysed by adenylate kinase: SACTE_3989.
Step 4: ADP => ATP. ATP + NDP <=> ADP + Nucleoside triphosphate (R00331, EC 2.7.4.6). Catalysed by nucleoside-diphosphate kinase: SACTE_2033.

[Lipoic acid biosynthesis, plants and bacteria, octanoyl-ACP => dihydrolipoyl-E2/H (module M00881, complete in this genome)]
Step 1: Octanoyl-[acp] => [Lipoyl-carrier protein E2]-N6-octanoyl-L-lysine. Octanoyl-[acp] + Lipoyl-carrier protein E2 <=> [Lipoyl-carrier protein E2]-N6-octanoyl-L-lysine + Acyl-carrier protein (R12427, EC 2.3.1.181). Catalysed by lipoyl(octanoyl) transferase: SACTE_1614.
Step 2: [Lipoyl-carrier protein E2]-N6-octanoyl-L-lysine => Enzyme N6-(dihydrolipoyl)lysine. [Lipoyl-carrier protein E2]-N6-octanoyl-L-lysine + [Fe-S] cluster scaffold protein carrying a [4Fe-4S]2+ cluster + 2 S-Adenosyl-L-methionine + 2 Reduced [2Fe-2S] ferredoxin + 8 H+ <=> Enzyme N6-(dihydrolipoyl)lysine + [Fe-S] cluster scaffold protein + 2 Hydrogen sulfide + 4 Fe2+ + 2 L-Methionine + 2 5'-Deoxyadenosine + 2 Oxidized [2Fe-2S] ferredoxin (R12423, EC 2.8.1.8). Catalysed by lipoyl synthase: SACTE_1615.
Step 3: From the substrate of step 1: Octanoyl-[acp] => [Glycine cleavage system H]-N6-octanoyl-L-lysine. Octanoyl-[acp] + Glycine cleavage system H <=> [Glycine cleavage system H]-N6-octanoyl-L-lysine + Acyl-carrier protein (R12428, EC 2.3.1.181). Catalysed by lipoyl(octanoyl) transferase: SACTE_1614.
Step 4: [Glycine cleavage system H]-N6-octanoyl-L-lysine => Dihydrolipoylprotein. [Glycine cleavage system H]-N6-octanoyl-L-lysine + [Fe-S] cluster scaffold protein carrying a [4Fe-4S]2+ cluster + 2 S-Adenosyl-L-methionine + 2 Reduced [2Fe-2S] ferredoxin + 8 H+ <=> Dihydrolipoylprotein + [Fe-S] cluster scaffold protein + 2 Hydrogen sulfide + 4 Fe2+ + 2 L-Methionine + 2 5'-Deoxyadenosine + 2 Oxidized [2Fe-2S] ferredoxin (R12424, EC 2.8.1.8). Catalysed by lipoyl synthase: SACTE_1615.

[Cobalamin biosynthesis, anaerobic, uroporphyrinogen III => sirohydrochlorin => cobyrinate a,c-diamide (module M00924, partly present)]
Step 1: Uroporphyrinogen III => Precorrin 2. Reaction R03194 (SACTE_0959, SACTE_2778), as in step 6 of module M00846.
Step 2: Precorrin 2 => Sirohydrochlorin. Reaction R03947 (SACTE_0959), as in step 7 of module M00846.
Step 3: Sirohydrochlorin => Cobalt-sirohydrochlorin. Sirohydrochlorin + Cobalt ion <=> Cobalt-sirohydrochlorin + 2 H+ (R05807, EC 4.99.1.3). Catalysed by sirohydrochlorin cobaltochelatase: SACTE_1394.
Step 4: Cobalt-sirohydrochlorin => Cobalt-factor III. Cobalt-sirohydrochlorin + S-Adenosyl-L-methionine <=> Cobalt-factor III + S-Adenosyl-L-homocysteine (R05808, EC 2.1.1.151). Catalysed by precorrin-2 C20-methyltransferase / precorrin-3B C17-methyltransferase: SACTE_3449.
Step 5: Cobalt-factor III => Cobalt-precorrin 4. Reaction R11580.
Step 6: Cobalt-precorrin 4 => Cobalt-precorrin 5A. Cobalt-precorrin 4 + S-Adenosyl-L-methionine <=> Cobalt-precorrin 5A + S-Adenosyl-L-homocysteine (R05810, EC 2.1.1.271). Catalysed by precorrin-4/cobalt-precorrin-4 C11-methyltransferase: SACTE_3446.
Step 7: Cobalt-precorrin 5A => Cobalt-precorrin 5B. Reaction R07772.
Step 8: Cobalt-precorrin 5B => Cobalt-precorrin 6. Cobalt-precorrin 5B + S-Adenosyl-L-methionine <=> Cobalt-precorrin 6 + S-Adenosyl-L-homocysteine (R07773, EC 2.1.1.195). Catalysed by cobalt-precorrin-5B (C1)-methyltransferase: SACTE_3447.
Step 9: Cobalt-precorrin 6 => Cobalt-dihydro-precorrin 6. Cobalt-precorrin 6 + NADH + H+ <=> Cobalt-dihydro-precorrin 6 + NAD+ (R05812, EC 1.3.1.106). Catalysed by precorrin-6A/cobalt-precorrin-6A reductase: SACTE_3448.
Step 10: Cobalt-dihydro-precorrin 6 => Cobalt-precorrin 7. Cobalt-dihydro-precorrin 6 + S-Adenosyl-L-methionine <=> Cobalt-precorrin 7 + S-Adenosyl-L-homocysteine + CO2 (R07774, EC 2.1.1.196). Catalysed by precorrin-6B C5,15-methyltransferase / cobalt-precorrin-6B C5,C15-methyltransferase: SACTE_0961, SACTE_3445.
Step 11: Cobalt-precorrin 7 => Cobalt-precorrin 8. Cobalt-precorrin 7 + S-Adenosyl-L-methionine <=> Cobalt-precorrin 8 + S-Adenosyl-L-homocysteine (R07775, EC 2.1.1.289). Catalysed by precorrin-6B C5,15-methyltransferase / cobalt-precorrin-6B C5,C15-methyltransferase: SACTE_0961, SACTE_3445.
Step 12: Cobalt-precorrin 8 <=> Cobyrinate (R05814, EC 5.4.99.60). Catalysed by precorrin-8X/cobalt-precorrin-8 methylmutase: SACTE_3450.
